Cardiolipin Biosynthesis CL(i-13:0/i-17:0/i-20:0/i-16:0) (SMP0058771, PW059698)

Organism: Homo sapiens
Category: Disease

Steps
1. NADH + Dihydroxyacetone phosphate + Hydrogen Ion => NAD + Glycerol 3-phosphate; catalyst: Glycerol-3-phosphate dehydrogenase [NAD(+)], cytoplasmic (GPD1)
2. Isotridecanoyl-CoA + Glycerol 3-phosphate => Coenzyme A + LPA(i-13:0/0:0); catalyst: Glycerol-3-phosphate acyltransferase 1, mitochondrial (GPAM)
3. LPA(i-13:0/0:0) + Isoheptadecanoyl-CoA => Coenzyme A + PA(i-13:0/i-17:0); catalyst: 1-acyl-sn-glycerol-3-phosphate acyltransferase epsilon (AGPAT5)
4. Cytidine triphosphate + PA(i-13:0/i-17:0) => CDP-DG(i-13:0/i-17:0) + Pyrophosphate; catalyst: Phosphatidate cytidylyltransferase 2 (CDS2); EC 2.7.7.41
5. CDP-DG(i-13:0/i-17:0) + Glycerol 3-phosphate => Cytidine monophosphate + PGP(i-13:0/i-17:0); catalyst: CDP-diacylglycerol--glycerol-3-phosphate 3-phosphatidyltransferase, mitochondrial (PGS1); EC 2.7.8.5
6. Water + PGP(i-13:0/i-17:0) => PG(i-13:0/i-17:0) + Phosphate; catalyst: Phosphatidylglycerophosphatase and protein-tyrosine phosphatase 1 (PTPMT1)
7. CDP-DG(i-20:0/i-16:0) + PG(i-13:0/i-17:0) => Cytidine monophosphate + CL(i-13:0/i-17:0/i-20:0/i-16:0); catalyst: Cardiolipin synthase (CRLS1)

Linked pathways
Glycolysis via Dihydroxyacetone phosphate

Proteins
Phosphatidate cytidylyltransferase 2 (CDS2, O95674); Cardiolipin synthase (CRLS1, Q9UJA2); CDP-diacylglycerol--glycerol-3-phosphate 3-phosphatidyltransferase, mitochondrial (PGS1, Q32NB8); Glycerol-3-phosphate acyltransferase 1, mitochondrial (GPAM, Q9HCL2); Glycerol-3-phosphate dehydrogenase [NAD(+)], cytoplasmic (GPD1, P21695); Phosphatidylglycerophosphatase and protein-tyrosine phosphatase 1 (PTPMT1, Q8WUK0); 1-acyl-sn-glycerol-3-phosphate acyltransferase epsilon (AGPAT5, Q9NUQ2)

Metabolites
CDP-DG(i-13:0/i-17:0); CDP-DG(i-20:0/i-16:0); CL(i-13:0/i-17:0/i-20:0/i-16:0); Coenzyme A; Cytidine monophosphate; Cytidine triphosphate; Dihydroxyacetone phosphate; Glycerol 3-phosphate; Hydrogen Ion; Isoheptadecanoyl-CoA; Isotridecanoyl-CoA; LPA(i-13:0/0:0); NAD; NADH; PA(i-13:0/i-17:0); PG(i-13:0/i-17:0); PGP(i-13:0/i-17:0); Phosphate; Pyrophosphate; Water

Description
Cardiolipin (CL) is an important component of the inner mitochondrial membrane where it constitutes about 20% of the total lipid composition. It is essential for the optimal function of numerous enzymes that are involved in mitochondrial energy metabolism. (Wikipedia) Cardiolipin biosynthesis occurs mainly in the mitochondria, but there also exists an alternative synthesis route for CDP-diacylglycerol that takes place in the endoplasmic reticulum. This second route may supplement this pathway. All membrane-localized enzymes are coloured dark green in the image. First, dihydroxyacetone phosphate (or glycerone phosphate) from glycolysis is used by the cytosolic enzyme glycerol-3-phosphate dehydrogenase [NAD(+)] to synthesize sn-glycerol 3-phosphate. Second, the mitochondrial outer membrane enzyme glycerol-3-phosphate acyltransferase esterifies an acyl-group to the sn-1 position of sn-glycerol 3-phosphate to form 1-acyl-sn-glycerol 3-phosphate (lysophosphatidic acid or LPA). Third, the enzyme 1-acyl-sn-glycerol-3-phosphate acyltransferase converts LPA into phosphatidic acid (PA or 1,2-diacyl-sn-glycerol 3-phosphate) by esterifying an acyl-group to the sn-2 position of the glycerol backbone. PA is then transferred to the inner mitochondrial membrane to continue cardiolipin synthesis. Fourth, magnesium-dependent phosphatidate cytidylyltransferase catalyzes the conversion of PA into CDP-diacylglycerol. Fifth, CDP-diacylglycerol--glycerol-3-phosphate 3-phosphatidyltransferase synthesizes phosphatidylglycerophosphate (PGP). Sixth, phosphatidylglycerophosphatase and protein-tyrosine phosphatase dephosphorylates PGP to form phosphatidylglycerol (PG). Last, cardiolipin synthase catalyzes the synthesis of cardiolipin by transferring a phosphatidyl group from a second CDP-diacylglycerol to PG. It requires a divalent metal cation cofactor. Newly synthesized cardiolipins undergo remodeling, a process carried out by the enzyme tafazzin. A mutated tafazzin gene disrupts this post-synthetic remodeling and causes Barth syndrome (BTHS), an X-linked human disease (PMID: 16973164). BTHS patients seem to lack acyl specificity and consequently, many potential cardiolipin species can exist (PMID: 16226238).

References
PMID 16678169, PMID 21173190, PMID 22409430, PMID 18238778, PMID 16460752, PMID 24549054, PMID 7772607, PMID 14702039, PMID 17974005